Alanine, aspartate and glutamate metabolism in an organism or community that the file does not name
Subsystem of Mageeibacillus_0 (cgj-tang/MAMBO_MCMC_run), a genome-scale metabolic model of an organism or community that the file does not name. It holds 5 reactions and 8 genes.
The model file names no subsystems; reactions are grouped by the subsystem or pathway that their identifiers have in BiGG, VMH, KEGG or MetaCyc, so a group may be only a fragment of its pathway.

1. L-Aspartate:2-oxoglutarate aminotransferase, EC 2.6.1.1
   2-Oxoglutarate + L-Aspartate ⇌ L-Glutamate + Oxaloacetate  (cytosol_0)
   Genes: (kb|g.3028.peg.603) or (kb|g.3028.peg.1279) or (kb|g.3028.peg.473) or (kb|g.3028.peg.438)

2. L-Glutamate:NADP+ oxidoreductase (transaminating), EC 1.4.1.13
   NADP + 2 L-Glutamate ⇌ NADPH + 2-Oxoglutarate + L-Glutamine + H+  (cytosol_0)
   Genes: (kb|g.3028.peg.204) and unknown gene

3. L-Aspartate:ammonia ligase (AMP-forming), EC 6.3.1.1, 6.3.5.4
   ATP + NH3 + L-Aspartate → PPi + AMP + L-Asparagine  (cytosol_0)
   Genes: kb|g.3028.peg.923

4. L-Asparagine amidohydrolase, EC 3.5.1.1, 3.5.1.38
   H2O + L-Asparagine → NH3 + L-Aspartate  (cytosol_0)
   Genes: kb|g.3028.peg.797

5. L-Aspartate ammonia-lyase, EC 3.5.1.38, 4.3.1.1
   L-Aspartate ⇌ NH3 + Fumarate  (cytosol_0)
   Genes: kb|g.3028.peg.902